Pathway: Biosynthesis of nucleotide sugars - Lactobacillus helveticus CNRZ32
KEGG pathway lhv01250
Organism: Lactobacillus helveticus CNRZ32 (Prokaryotes > Bacteria > Bacilli > Lactobacillus)
Derived from the reference map by orthology, which does not show that the pathway is active here.
Class: Pathway map

UDP-MurNAc biosynthesis, Fru-6P => UDP-MurNAc (module M00995, complete in this genome):
(1) D-Fructose 6-phosphate => D-Glucosamine 6-phosphate. L-Glutamine + D-Fructose 6-phosphate <=> L-Glutamate + D-Glucosamine 6-phosphate (R00768, EC 2.6.1.16). Catalysed by glutamine---fructose-6-phosphate transaminase (isomerizing): lhe_0499.
(2) D-Glucosamine 6-phosphate => alpha-D-Glucosamine 1-phosphate. alpha-D-Glucosamine 1-phosphate <=> D-Glucosamine 6-phosphate (R02060, EC 5.4.2.10). Catalysed by phosphoglucosamine mutase: lhe_0724.
(3) alpha-D-Glucosamine 1-phosphate => N-Acetyl-alpha-D-glucosamine 1-phosphate. Acetyl-CoA + alpha-D-Glucosamine 1-phosphate <=> CoA + N-Acetyl-alpha-D-glucosamine 1-phosphate (R05332, EC 2.3.1.157). Catalysed by bifunctional UDP-N-acetylglucosamine pyrophosphorylase / glucosamine-1-phosphate N-acetyltransferase: lhe_1852.
(4) N-Acetyl-alpha-D-glucosamine 1-phosphate => UDP-N-acetyl-alpha-D-glucosamine. UTP + N-Acetyl-alpha-D-glucosamine 1-phosphate <=> Diphosphate + UDP-N-acetyl-alpha-D-glucosamine (R00416, EC 2.7.7.23). Catalysed by bifunctional UDP-N-acetylglucosamine pyrophosphorylase / glucosamine-1-phosphate N-acetyltransferase: lhe_1852.
(5) UDP-N-acetyl-alpha-D-glucosamine => UDP-N-acetyl-3-(1-carboxyvinyl)-D-glucosamine. Phosphoenolpyruvate + UDP-N-acetyl-alpha-D-glucosamine <=> UDP-N-acetyl-3-(1-carboxyvinyl)-D-glucosamine + Orthophosphate (R00660, EC 2.5.1.7). Catalysed by UDP-N-acetylglucosamine 1-carboxyvinyltransferase: lhe_1840.
(6) UDP-N-acetyl-3-(1-carboxyvinyl)-D-glucosamine => UDP-N-acetylmuramate. UDP-N-acetylmuramate + NAD+ <=> UDP-N-acetyl-3-(1-carboxyvinyl)-D-glucosamine + NADH + H+ (R03191, EC 1.3.1.98). Catalysed by UDP-N-acetylmuramate dehydrogenase: lhe_0717. Alternatively: UDP-N-acetylmuramate + NADP+ <=> UDP-N-acetyl-3-(1-carboxyvinyl)-D-glucosamine + NADPH + H+ (R03192, EC 1.3.1.98). Catalysed by UDP-N-acetylmuramate dehydrogenase: lhe_0717.

dTDP-L-Rha biosynthesis, Glc-1P => dTDP-L-Rha (module M00793, complete in this genome):
(1) D-Glucose 1-phosphate => dTDP-glucose. dTTP + D-Glucose 1-phosphate <=> Diphosphate + dTDP-glucose (R02328, EC 2.7.7.24). Catalysed by glucose-1-phosphate thymidylyltransferase: lhe_0428.
(2) dTDP-glucose => dTDP-4-oxo-6-deoxy-D-glucose. dTDP-glucose <=> dTDP-4-oxo-6-deoxy-D-glucose + H2O (R06513, EC 4.2.1.46). Catalysed by dTDP-glucose 4,6-dehydratase: lhe_0427.
(3) dTDP-4-oxo-6-deoxy-D-glucose <=> dTDP-4-dehydro-beta-L-rhamnose (R06514, EC 5.1.3.13). Catalysed by dTDP-4-dehydrorhamnose 3,5-epimerase: lhe_0429.
(4) dTDP-4-dehydro-beta-L-rhamnose => dTDP-L-rhamnose. dTDP-L-rhamnose + NADP+ <=> dTDP-4-dehydro-beta-L-rhamnose + NADPH + H+ (R02777, EC 1.1.1.133). Catalysed by dTDP-4-dehydrorhamnose reductase: lhe_0430.

UDP-Gal biosynthesis, Gal => UDP-Gal (module M00554, complete in this genome):
(1) alpha-D-Galactose => alpha-D-Galactose 1-phosphate. ATP + alpha-D-Galactose <=> ADP + alpha-D-Galactose 1-phosphate (R01092, EC 2.7.1.6). Catalysed by galactokinase: lhe_1410.
(2) alpha-D-Galactose 1-phosphate => UDP-alpha-D-galactose. UDP-glucose + alpha-D-Galactose 1-phosphate <=> D-Glucose 1-phosphate + UDP-alpha-D-galactose (R00955, EC 2.7.7.12). Catalysed by UDPglucose--hexose-1-phosphate uridylyltransferase: lhe_1409.

UDP-Glc biosynthesis, Glc => UDP-Glc (module M00549, partly present):
(1) alpha-D-Glucose => alpha-D-Glucose 6-phosphate. Reaction R01786 or R02189. No gene is listed for this step.
(2) alpha-D-Glucose 6-phosphate => D-Glucose 1-phosphate. D-Glucose 1-phosphate <=> alpha-D-Glucose 6-phosphate (R00959, EC 5.4.2.2). Catalysed by phosphoglucomutase: lhe_0694.
(3) D-Glucose 1-phosphate => UDP-glucose. UTP + D-Glucose 1-phosphate <=> Diphosphate + UDP-glucose (R00289, EC 2.7.7.9). Catalysed by UTP--glucose-1-phosphate uridylyltransferase: lhe_0438, lhe_0589.

Further reactions:
* D-Fructose 6-phosphate <=> D-Mannose 6-phosphate. D-Mannose 6-phosphate <=> D-Fructose 6-phosphate (R00772, EC 5.3.1.8). Catalysed by mannose-6-phosphate isomerase: lhe_0749.
* UDP-N-acetyl-alpha-D-glucosamine <=> UDP-N-acetyl-D-mannosamine (R00420, EC 5.1.3.14). Catalysed by UDP-N-acetylglucosamine 2-epimerase (non-hydrolysing): lhe_0584.
* UDP-glucose <=> UDP-alpha-D-galactose (R00291, EC 5.1.3.2). Catalysed by UDP-glucose 4-epimerase: lhe_1444.
* D-Glucose 1-phosphate => ADP-glucose. ATP + D-Glucose 1-phosphate <=> Diphosphate + ADP-glucose (R00948, EC 2.7.7.27). Catalysed by glucose-1-phosphate adenylyltransferase: lhe_0693.
* alpha-D-Glucose 6-phosphate <=> D-Fructose 6-phosphate (R13199, EC 5.3.1.9). Catalysed by glucose-6-phosphate isomerase: lhe_0755.
* D-Fructose => D-Fructose 6-phosphate. ATP + D-Fructose <=> ADP + D-Fructose 6-phosphate (R00760, EC 2.7.1.4). Catalysed by fructokinase: nagC (lhe_0025).

Modules complete in this genome:
* UDP-Gal biosynthesis, Gal => UDP-Gal (M00554)
* dTDP-L-Rha biosynthesis, Glc-1P => dTDP-L-Rha (M00793)
* UDP-GlcNAc biosynthesis, prokaryotes, Fru-6P => UDP-GlcNAc (M00909)
* UDP-MurNAc biosynthesis, Fru-6P => UDP-MurNAc (M00995)
